Pathway: Biosynthesis of cofactors - Sporomusa carbonis (part 2 of 2)
KEGG pathway scao01240
Organism: Sporomusa carbonis (Prokaryotes > Bacteria > other Bacillota > Sporomusa)
The steps and any description are KEGG's general ones. This genome's genes are matched to them by orthology.

## Thiamine biosynthesis, prokaryotes, AIR (+ DXP/tyrosine) => TMP/TPP (module M00127, partly present)
(3) New starting compound: L-Tyrosine => Iminoglycine. L-Tyrosine + S-Adenosyl-L-methionine + Reduced acceptor <=> Iminoglycine + 4-Cresol + 5'-Deoxyadenosine + L-Methionine + Acceptor (R10246, EC 4.1.99.19). Catalysed by 2-iminoacetate synthase: thiH (SCACP_20520), bioB_3 (SCACP_22840).
(4) 1-Deoxy-D-xylulose 5-phosphate + Iminoglycine + Thiocarboxy-[sulfur-carrier protein] => 2-[(2R,5Z)-2-Carboxy-4-methylthiazol-5(2H)-ylidene]ethyl phosphate. 1-Deoxy-D-xylulose 5-phosphate + Iminoglycine + Thiocarboxy-[sulfur-carrier protein] <=> 2-[(2R,5Z)-2-Carboxy-4-methylthiazol-5(2H)-ylidene]ethyl phosphate + Sulfur-carrier protein + 2 H2O (R10247, EC 2.8.1.10). Catalysed by thiazole synthase: thiG (SCACP_20530).
(5) 2-[(2R,5Z)-2-Carboxy-4-methylthiazol-5(2H)-ylidene]ethyl phosphate => 2-(2-Carboxy-4-methylthiazol-5-yl)ethyl phosphate. Reaction R09977. No gene is listed for this step.
(6) New starting compound: Aminoimidazole ribotide => 4-Amino-2-methyl-5-(phosphooxymethyl)pyrimidine. Aminoimidazole ribotide + S-Adenosyl-L-methionine <=> 4-Amino-2-methyl-5-(phosphooxymethyl)pyrimidine + 5'-Deoxyadenosine + L-Methionine + Formate + CO (R03472, EC 4.1.99.17). Catalysed by phosphomethylpyrimidine synthase: bzaF_1 (SCACP_08180), bzaF_2 (SCACP_09950).
(7) 4-Amino-2-methyl-5-(phosphooxymethyl)pyrimidine => 4-Amino-5-hydroxymethyl-2-methylpyrimidine diphosphate. ATP + 4-Amino-2-methyl-5-(phosphooxymethyl)pyrimidine <=> ADP + 4-Amino-5-hydroxymethyl-2-methylpyrimidine diphosphate (R04509, EC 2.7.4.7). Catalysed by hydroxymethylpyrimidine/phosphomethylpyrimidine kinase: thiD (SCACP_01010).
(8) 4-Amino-5-hydroxymethyl-2-methylpyrimidine diphosphate + 2-(2-Carboxy-4-methylthiazol-5-yl)ethyl phosphate => Thiamin monophosphate. 4-Amino-5-hydroxymethyl-2-methylpyrimidine diphosphate + 2-(2-Carboxy-4-methylthiazol-5-yl)ethyl phosphate <=> Thiamin monophosphate + Diphosphate + CO2 (R10712, EC 2.5.1.3). Catalysed by thiamine-phosphate pyrophosphorylase: thiE_1 (SCACP_20500), thiE_2 (SCACP_34990).
(9) Thiamin monophosphate => Thiamin diphosphate. ATP + Thiamin monophosphate <=> ADP + Thiamin diphosphate (R00617, EC 2.7.4.16). Catalysed by thiamine-monophosphate kinase: thiL (SCACP_09350).

## Heme biosynthesis, plants and bacteria, glutamate => heme (module M00121, partly present)
(1) L-Glutamate => L-Glutamyl-tRNA(Glu). tRNA(Glu) + L-Glutamate + ATP <=> L-Glutamyl-tRNA(Glu) + Diphosphate + AMP (R05578, EC 6.1.1.17, 6.1.1.24). Catalysed by glutamyl-tRNA synthetase: gltX_2 (SCACP_33470); nondiscriminating glutamyl-tRNA synthetase: gltX_1 (SCACP_03890).
(2) L-Glutamyl-tRNA(Glu) => (S)-4-Amino-5-oxopentanoate. L-Glutamyl-tRNA(Glu) + NADPH + H+ <=> (S)-4-Amino-5-oxopentanoate + tRNA(Glu) + NADP+ (R04109, EC 1.2.1.70). Catalysed by glutamyl-tRNA reductase: hemA (SCACP_37910).
(3) (S)-4-Amino-5-oxopentanoate => 5-Aminolevulinate. 5-Aminolevulinate <=> (S)-4-Amino-5-oxopentanoate (R02272, EC 5.4.3.8). Catalysed by glutamate-1-semialdehyde 2,1-aminomutase: hemL (SCACP_37870).
(4) 5-Aminolevulinate => Porphobilinogen. 2 5-Aminolevulinate <=> Porphobilinogen + 2 H2O (R00036, EC 4.2.1.24). Catalysed by porphobilinogen synthase: hemB (SCACP_37880).
(5) Porphobilinogen => Hydroxymethylbilane. 4 Porphobilinogen + H2O <=> Hydroxymethylbilane + 4 Ammonia (R00084, EC 2.5.1.61). Catalysed by hydroxymethylbilane synthase: hemC (SCACP_37900).
(6) Hydroxymethylbilane => Uroporphyrinogen III. Hydroxymethylbilane <=> Uroporphyrinogen III + H2O (R03165, EC 4.2.1.75). Catalysed by uroporphyrinogen III methyltransferase / synthase: cysG.
(7) Uroporphyrinogen III => Coproporphyrinogen III. Uroporphyrinogen III <=> Coproporphyrinogen III + 4 CO2 (R03197, EC 4.1.1.37). Catalysed by uroporphyrinogen decarboxylase: hemE_4 (SCACP_23780), SCACP_28800.
(8) Coproporphyrinogen III => Protoporphyrinogen IX. Reaction R03220 or R06895. No gene is listed for this step.
(9) Protoporphyrinogen IX => Protoporphyrin. Reaction R03222 or R09489 or R12605. No gene is listed for this step.
(10) Protoporphyrin => Heme. Reaction R00310. No gene is listed for this step.

## De novo pyrimidine biosynthesis, glutamine (+ PRPP) => UMP (module M00051, partly present)
(1) L-Glutamine => Carbamoyl phosphate. 2 ATP + L-Glutamine + HCO3- + H2O <=> 2 ADP + Orthophosphate + L-Glutamate + Carbamoyl phosphate (R00575, EC 6.3.5.5). Catalysed by carbamoyl-phosphate synthase large subunit: carB (SCACP_22020); carbamoyl-phosphate synthase small subunit: carA_5 (SCACP_22030).
(2) Carbamoyl phosphate => N-Carbamoyl-L-aspartate. Carbamoyl phosphate + L-Aspartate <=> Orthophosphate + N-Carbamoyl-L-aspartate (R01397, EC 2.1.3.2). Catalysed by aspartate carbamoyltransferase catalytic subunit: pyrB (SCACP_22050).
(3) N-Carbamoyl-L-aspartate => (S)-Dihydroorotate. (S)-Dihydroorotate + H2O <=> N-Carbamoyl-L-aspartate (R01993, EC 3.5.2.3). Catalysed by dihydroorotase: pyrC (SCACP_22040).
(4) (S)-Dihydroorotate => Orotate. (S)-Dihydroorotate + NAD+ <=> Orotate + H+ + NADH (R01869, EC 1.3.1.14). Catalysed by dihydroorotate dehydrogenase electron transfer subunit: pyrK_2 (SCACP_22010); dihydroorotate dehydrogenase (NAD+) catalytic subunit: pyrD (SCACP_22000).
(5) Orotate + 5-Phospho-alpha-D-ribose 1-diphosphate => Orotidine 5'-phosphate. Orotidine 5'-phosphate + Diphosphate <=> Orotate + 5-Phospho-alpha-D-ribose 1-diphosphate (R01870, EC 2.4.2.10). Catalysed by orotate phosphoribosyltransferase: pyrE (SCACP_21980).
(6) Orotidine 5'-phosphate => UMP. Orotidine 5'-phosphate <=> UMP + CO2 (R00965, EC 4.1.1.23). Catalysed by orotidine-5'-phosphate decarboxylase: pyrF (SCACP_21990).

## Pimeloyl-ACP biosynthesis, BioC-BioH pathway, malonyl-ACP => pimeloyl-ACP (module M00572, partly present)
(1) Malonyl-[acyl-carrier protein] => Malonyl-[acp] methyl ester. Reaction R09543. No gene is listed for this step.
(2) Malonyl-[acp] methyl ester => 3-Ketoglutaryl-[acp] methyl ester. Malonyl-[acp] methyl ester + Malonyl-[acyl-carrier protein] <=> 3-Ketoglutaryl-[acp] methyl ester + CO2 + Acyl-carrier protein (R10115, EC 2.3.1.179). Catalysed by 3-oxoacyl-[acyl-carrier-protein] synthase II: fabF (SCACP_15640).
(3) 3-Ketoglutaryl-[acp] methyl ester => 3-Hydroxyglutaryl-[acp] methyl ester. 3-Ketoglutaryl-[acp] methyl ester + NADPH + H+ <=> 3-Hydroxyglutaryl-[acp] methyl ester + NADP+ (R10116, EC 1.1.1.100). Catalysed by 3-oxoacyl-[acyl-carrier protein] reductase: fabG_1 (SCACP_00280), fabG_2 (SCACP_00470), fabG_3 (SCACP_00660), fabG_4 (SCACP_15610).
(4) 3-Hydroxyglutaryl-[acp] methyl ester => Enoylglutaryl-[acp] methyl ester. 3-Hydroxyglutaryl-[acp] methyl ester <=> Enoylglutaryl-[acp] methyl ester + H2O (R10117, EC 4.2.1.59). Catalysed by 3-hydroxyacyl-[acyl-carrier-protein] dehydratase: fabZ (SCACP_32520).
(5) Enoylglutaryl-[acp] methyl ester => Glutaryl-[acp] methyl ester. Reaction R10118. No gene is listed for this step.
(6) Glutaryl-[acp] methyl ester => 3-Ketopimeloyl-[acp] methyl ester. Glutaryl-[acp] methyl ester + Malonyl-[acyl-carrier protein] <=> 3-Ketopimeloyl-[acp] methyl ester + CO2 + Acyl-carrier protein (R10119, EC 2.3.1.179). Catalysed by 3-oxoacyl-[acyl-carrier-protein] synthase II: fabF.
(7) 3-Ketopimeloyl-[acp] methyl ester => 3-Hydroxypimeloyl-[acp] methyl ester. 3-Ketopimeloyl-[acp] methyl ester + NADPH + H+ <=> 3-Hydroxypimeloyl-[acp] methyl ester + NADP+ (R10120, EC 1.1.1.100). Catalysed by 3-oxoacyl-[acyl-carrier protein] reductase: fabG_1, fabG_2, fabG_3, fabG_4.
(8) 3-Hydroxypimeloyl-[acp] methyl ester => Enoylpimeloyl-[acp] methyl ester. 3-Hydroxypimeloyl-[acp] methyl ester <=> Enoylpimeloyl-[acp] methyl ester + H2O (R10121, EC 4.2.1.59). Catalysed by 3-hydroxyacyl-[acyl-carrier-protein] dehydratase: fabZ.
(9) Enoylpimeloyl-[acp] methyl ester => Pimeloyl-[acyl-carrier protein] methyl ester. Reaction R10122. No gene is listed for this step.
(10) Pimeloyl-[acyl-carrier protein] methyl ester => Pimeloyl-[acyl-carrier protein]. Reaction R09725. No gene is listed for this step.

## Pantothenate biosynthesis, valine/L-aspartate => pantothenate (module M00119, partly present)
(1) L-Valine <=> 3-Methyl-2-oxobutanoic acid. L-Valine + 2-Oxoglutarate <=> 3-Methyl-2-oxobutanoic acid + L-Glutamate (R01214, EC 2.6.1.42). Catalysed by branched-chain amino acid aminotransferase: ilvK (SCACP_04760), ilvE (SCACP_13040).
(2) 3-Methyl-2-oxobutanoic acid => 2-Dehydropantoate. 5,10-Methylenetetrahydrofolate + 3-Methyl-2-oxobutanoic acid + H2O <=> Tetrahydrofolate + 2-Dehydropantoate (R01226, EC 2.1.2.11). Catalysed by 3-methyl-2-oxobutanoate hydroxymethyltransferase: panB_1 (SCACP_01240), panB_2 (SCACP_08920), panB_3 (SCACP_11390).
(3) 2-Dehydropantoate => (R)-Pantoate. Reaction R02472. No gene is listed for this step.
(4) New starting compound: L-Aspartate => beta-Alanine. L-Aspartate <=> beta-Alanine + CO2 (R00489, EC 4.1.1.11). Catalysed by aspartate 1-decarboxylase: panD (SCACP_03550).
(5) (R)-Pantoate + beta-Alanine => Pantothenate. ATP + (R)-Pantoate + beta-Alanine <=> AMP + Diphosphate + Pantothenate (R02473, EC 6.3.2.1). Catalysed by pantoate--beta-alanine ligase: panC (SCACP_03540).

## Molybdenum cofactor biosynthesis, GTP => molybdenum cofactor (module M00880, partly present)
(1) GTP => (8S)-3',8-Cyclo-7,8-dihydroguanosine 5'-triphosphate. GTP + S-Adenosyl-L-methionine + Reduced acceptor <=> (8S)-3',8-Cyclo-7,8-dihydroguanosine 5'-triphosphate + 5'-Deoxyadenosine + L-Methionine + Acceptor (R09394, EC 4.1.99.22). Catalysed by GTP 3',8-cyclase: moaA_3 (SCACP_23030).
(2) (8S)-3',8-Cyclo-7,8-dihydroguanosine 5'-triphosphate => Precursor Z. (8S)-3',8-Cyclo-7,8-dihydroguanosine 5'-triphosphate + H2O <=> Precursor Z + Diphosphate (R11372, EC 4.6.1.17). Catalysed by cyclic pyranopterin monophosphate synthase: moaC (SCACP_22960).
(3) Precursor Z => Molybdopterin. Reaction R09395. No gene is listed for this step.
(4) Molybdopterin => Adenylated molybdopterin. ATP + Molybdopterin <=> Diphosphate + Adenylated molybdopterin (R09726, EC 2.7.7.75). Catalysed by molybdopterin adenylyltransferase: mog (SCACP_22940).
(5) Adenylated molybdopterin => Molybdoenzyme molybdenum cofactor. Adenylated molybdopterin + Molybdate <=> Molybdoenzyme molybdenum cofactor + AMP + H2O (R09735, EC 2.10.1.1). Catalysed by molybdopterin molybdotransferase: SCACP_22980, moeA (SCACP_22990).

## Further reactions
* (1R,6R)-6-Hydroxy-2-succinylcyclohexa-2,4-diene-1-carboxylate => 2-Succinylbenzoate. 2-Succinylbenzoate + H2O <=> (1R,6R)-6-Hydroxy-2-succinylcyclohexa-2,4-diene-1-carboxylate (R04031, EC 4.2.1.113). Catalysed by o-succinylbenzoate synthase: menC (SCACP_01280).
* 1,4-Dihydroxy-2-naphthoyl-CoA => 1,4-Dihydroxy-2-naphthoate. 1,4-Dihydroxy-2-naphthoyl-CoA + H2O <=> 1,4-Dihydroxy-2-naphthoate + CoA (R07262, EC 3.1.2.28). Catalysed by 1,4-dihydroxy-2-naphthoyl-CoA hydrolase: SCACP_05690.
* 4-Hydroxybenzoate + all-trans-Polyprenyl diphosphate => 4-Hydroxy-3-polyprenylbenzoate. all-trans-Polyprenyl diphosphate + 4-Hydroxybenzoate <=> 4-Hydroxy-3-polyprenylbenzoate + Diphosphate (R05000, EC 2.5.1.39). Catalysed by 4-hydroxybenzoate polyprenyltransferase: ubiA (SCACP_12750).
* 4-Hydroxy-3-polyprenylbenzoate => 2-Polyprenylphenol. 2-Polyprenylphenol + CO2 <=> 4-Hydroxy-3-polyprenylbenzoate (R04985, EC 4.1.1.98). Catalysed by 4-hydroxy-3-polyprenylbenzoate decarboxylase: ubiD (SCACP_12740); flavin prenyltransferase: shdB (SCACP_36380).
* 7,8-Dihydroneopterin => 6-(Hydroxymethyl)-7,8-dihydropterin. 7,8-Dihydroneopterin <=> Glycolaldehyde + 6-(Hydroxymethyl)-7,8-dihydropterin (R03504, EC 4.1.2.25). Catalysed by 7,8-dihydroneopterin aldolase/epimerase/oxygenase: folB (SCACP_15950).
* 6-(Hydroxymethyl)-7,8-dihydropterin => Dihydropteroate. 6-(Hydroxymethyl)-7,8-dihydropterin + 4-Aminobenzoate <=> Dihydropteroate + H2O (R03066, EC 2.5.1.15). Catalysed by dihydropteroate synthase: SCACP_15940.
* 6-Hydroxymethyl-7,8-dihydropterin diphosphate => Dihydropteroate. 6-Hydroxymethyl-7,8-dihydropterin diphosphate + 4-Aminobenzoate <=> Diphosphate + Dihydropteroate (R03067, EC 2.5.1.15). Catalysed by dihydropteroate synthase: SCACP_15940.
* Dihydropteroate => Dihydrofolate. ATP + Dihydropteroate + L-Glutamate <=> ADP + Orthophosphate + Dihydrofolate (R02237, EC 6.3.2.12, 6.3.2.17). Catalysed by dihydrofolate synthase / folylpolyglutamate synthase: fpgS (SCACP_13140).
* D-Glucose 1-phosphate => UDP-glucose. UTP + D-Glucose 1-phosphate <=> Diphosphate + UDP-glucose (R00289, EC 2.7.7.9). Catalysed by UTP--glucose-1-phosphate uridylyltransferase: gtaB (SCACP_31800).
* 2-Oxo-3-hydroxy-4-phosphobutanoate <=> O-Phospho-4-hydroxy-L-threonine. O-Phospho-4-hydroxy-L-threonine + 2-Oxoglutarate <=> 2-Oxo-3-hydroxy-4-phosphobutanoate + L-Glutamate (R05085, EC 2.6.1.52). Catalysed by phosphoserine aminotransferase: serC (SCACP_39010).
* Thiamin monophosphate => Thiamine. Thiamin monophosphate + H2O <=> Thiamine + Orthophosphate (R02135, EC 3.1.3.1). Catalysed by alkaline phosphatase: phoA (SCACP_01750).
* Pimelate => Pimeloyl-CoA. ATP + Pimelate + CoA <=> AMP + Diphosphate + Pimeloyl-CoA (R03209, EC 6.2.1.14). Catalysed by 6-carboxyhexanoate--CoA ligase: bioW (SCACP_11870).
* Chorismate => 3-[(1-Carboxyvinyl)oxy]benzoate. Chorismate <=> 3-[(1-Carboxyvinyl)oxy]benzoate + H2O (R10666, EC 4.2.1.151). Catalysed by chorismate dehydratase: mqnA (SCACP_09470).
* (2R)-O-Phospho-3-sulfolactate => (2R)-3-Sulfolactate. (2R)-O-Phospho-3-sulfolactate + H2O <=> (2R)-3-Sulfolactate + Orthophosphate (R05789, EC 3.1.3.71). Catalysed by 2-phosphosulfolactate phosphatase: comB (SCACP_20440).
* 8-Amino-7-(carboxyamino)nonanoate => Dethiobiotin. 8-Amino-7-(carboxyamino)nonanoate + ATP <=> Dethiobiotin + ADP + Orthophosphate (R12934, EC 6.3.3.3). Catalysed by dethiobiotin synthetase: bioD1.
* D-Ribose 5-phosphate + D-Glyceraldehyde 3-phosphate + L-Glutamine => Pyridoxal phosphate. D-Ribose 5-phosphate + D-Glyceraldehyde 3-phosphate + L-Glutamine <=> Pyridoxal phosphate + L-Glutamate + 3 H2O + Orthophosphate (R10089, EC 4.3.3.6). Catalysed by pyridoxal 5'-phosphate synthase pdxS subunit: pdxS (SCACP_34780); pyridoxal 5'-phosphate synthase pdxT subunit: pdxT (SCACP_34790).
* 7,8-Dihydroneopterin 3'-triphosphate => 7,8-Dihydroneopterin. 7,8-Dihydroneopterin 3'-triphosphate + 3 H2O <=> 7,8-Dihydroneopterin + 3 Orthophosphate (R04620, EC 3.1.3.1). Catalysed by alkaline phosphatase: phoA.
* Chorismate => 4-Amino-4-deoxychorismate. Chorismate + L-Glutamine <=> 4-Amino-4-deoxychorismate + L-Glutamate (R01716, EC 2.6.1.85). Catalysed by para-aminobenzoate synthetase component I: pabB (SCACP_13030).
* GTP => 7,8-Dihydroneopterin 3'-triphosphate. GTP + H2O <=> 7,8-Dihydroneopterin 3'-triphosphate + Formate (R00424, EC 3.5.4.16). Catalysed by GTP cyclohydrolase IB: folE2 (SCACP_14740).
* 7,8-Dihydroneopterin 3'-triphosphate => 6-Pyruvoyltetrahydropterin. 7,8-Dihydroneopterin 3'-triphosphate <=> 6-Pyruvoyltetrahydropterin + Triphosphate (R04286, EC 4.2.3.12). Catalysed by 6-pyruvoyltetrahydropterin/6-carboxytetrahydropterin synthase: SCACP_17670.
* 4-Methyl-5-(2-phosphooxyethyl)thiazole + 4-Amino-5-hydroxymethyl-2-methylpyrimidine diphosphate => Thiamin monophosphate. 4-Amino-5-hydroxymethyl-2-methylpyrimidine diphosphate + 4-Methyl-5-(2-phosphooxyethyl)thiazole <=> Diphosphate + Thiamin monophosphate (R03223, EC 2.5.1.3). Catalysed by thiamine-phosphate pyrophosphorylase: thiE_1, thiE_2.
* NAD+ => NADP+. ATP + NAD+ <=> ADP + NADP+ (R00104, EC 2.7.1.23). Catalysed by NAD+ kinase: nadK (SCACP_19260).
* 6-Hydroxymethyl-7,8-dihydropterin diphosphate => N-[(7,8-Dihydropterin-6-yl)methyl]-4-(beta-D-ribofuranosyl)aniline 5'-phosphate. 6-Hydroxymethyl-7,8-dihydropterin diphosphate + 4-(beta-D-Ribofuranosyl)aniline 5'-phosphate <=> N-[(7,8-Dihydropterin-6-yl)methyl]-4-(beta-D-ribofuranosyl)aniline 5'-phosphate + Diphosphate (R10339, EC 2.5.1.105). Catalysed by 7,8-dihydropterin-6-yl-methyl-4-(beta-D-ribofuranosyl)aminobenzene 5'-phosphate synthase: SCACP_28900.
* Tetrahydrofolate <=> THF-L-glutamate. ATP + Tetrahydrofolate + L-Glutamate <=> ADP + Orthophosphate + THF-L-glutamate (R00942, EC 6.3.2.17). Catalysed by dihydrofolate synthase / folylpolyglutamate synthase: fpgS.
* 4-Amino-5-hydroxymethyl-2-methylpyrimidine => 4-Amino-2-methyl-5-(phosphooxymethyl)pyrimidine. ATP + 4-Amino-5-hydroxymethyl-2-methylpyrimidine <=> ADP + 4-Amino-2-methyl-5-(phosphooxymethyl)pyrimidine (R03471, EC 2.7.1.49). Catalysed by hydroxymethylpyrimidine/phosphomethylpyrimidine kinase: thiD.
* 5-(2-Hydroxyethyl)-4-methylthiazole => 4-Methyl-5-(2-phosphooxyethyl)thiazole. ATP + 5-(2-Hydroxyethyl)-4-methylthiazole <=> ADP + 4-Methyl-5-(2-phosphooxyethyl)thiazole (R04448, EC 2.7.1.50). Catalysed by hydroxyethylthiazole kinase: thiM (SCACP_35000).
* Enzyme N6-(dihydrolipoyl)lysine <=> Enzyme N6-(lipoyl)lysine. Enzyme N6-(dihydrolipoyl)lysine + NAD+ <=> Enzyme N6-(lipoyl)lysine + NADH + H+ (R07618, EC 1.8.1.4). Catalysed by dihydrolipoyl dehydrogenase: sthA (SCACP_09160), pdhD (SCACP_24360), lpd (SCACP_38760).
* Pyridoxal <=> Pyridoxal phosphate. ATP + Pyridoxal <=> ADP + Pyridoxal phosphate (R00174, EC 2.7.1.35). Catalysed by pyridoxine kinase: pdxK (SCACP_09050), pdxY (SCACP_33920).
* L-Methionine => S-Adenosyl-L-methionine. Orthophosphate + Diphosphate + S-Adenosyl-L-methionine <=> ATP + L-Methionine + H2O (R00177, EC 2.5.1.6). Catalysed by S-adenosylmethionine synthetase: metK (SCACP_18110).
* Nicotinate => Nicotinate D-ribonucleotide. Nicotinate D-ribonucleotide + Diphosphate + ADP + Orthophosphate <=> Nicotinate + 5-Phospho-alpha-D-ribose 1-diphosphate + ATP + H2O + H+ (R01724, EC 6.3.4.21). Catalysed by nicotinate phosphoribosyltransferase: pncB1 (SCACP_15930).
* Cob(I)alamin => Cobamide coenzyme. ATP + Cob(I)alamin <=> Triphosphate + Cobamide coenzyme (R01492, EC 2.5.1.17). Catalysed by cob(I)alamin adenosyltransferase: yvqK; cob(I)alamin adenosyltransferase: cobO_1, cobO_2.
* Pyridoxine <=> Pyridoxine phosphate. ATP + Pyridoxine <=> ADP + Pyridoxine phosphate (R01909, EC 2.7.1.35). Catalysed by pyridoxine kinase: pdxK, pdxY.
* L-Cysteine => [Enzyme]-S-sulfanylcysteine. [Enzyme]-cysteine + L-Cysteine <=> [Enzyme]-S-sulfanylcysteine + L-Alanine (R07460, EC 2.8.1.7). Catalysed by cysteine desulfurase: iscS (SCACP_19670).
* THF-polyglutamate <=> THF-polyglutamate. ATP + THF-polyglutamate(n) + L-Glutamate <=> ADP + Orthophosphate + THF-polyglutamate(n+1) (R04241, EC 6.3.2.17). Catalysed by dihydrofolate synthase / folylpolyglutamate synthase: fpgS.

## Other genes on the map
* folK (SCACP_15960): (GenBank) 2-amino-4-hydroxy-6-hydroxymethyldihydropteridine pyrophosphokinase [K00950; EC 2.7.6.3]

## Modules complete in this genome
* Adenine ribonucleotide biosynthesis, IMP => ADP,ATP (M00049)
* Pyrimidine ribonucleotide biosynthesis, UMP => UDP/UTP,CDP/CTP (M00052)
* C1-unit interconversion, prokaryotes (M00140)
* NAD biosynthesis, aspartate => quinolinate => NAD (M00115)
* Coenzyme A biosynthesis, pantothenate => CoA (M00120)
* Biotin biosynthesis, pimeloyl-ACP/CoA => biotin (M00123)
* Biotin biosynthesis, BioW pathway, pimelate => pimeloyl-CoA => biotin (M00577)
* Heme biosynthesis, archaea, siroheme => heme (M00847)
* Lipoic acid biosynthesis, plants and bacteria, octanoyl-ACP => dihydrolipoyl-E2/H (M00881)
* Pyridoxal phosphate biosynthesis, R5P + glyceraldehyde-3P + glutamine => pyridoxal-P (M00916)
